A KEGG organism pathway
Organism: Nostoc sp. NIES-3756 (Prokaryotes > Bacteria > Cyanobacteriota > Nostoc)
Genes are placed on KEGG's reference pathway by orthology. The organism may not use every step.

Genes
- rpoB (NOS3756_14600): DNA-directed RNA polymerase subunit beta [K03043; EC 2.7.7.6]
- NOS3756_14580: DNA-directed RNA polymerase subunit beta' [K03046; EC 2.7.7.6]
- NOS3756_14590: DNA-directed RNA polymerase subunit gamma [K03046; EC 2.7.7.6]
- NOS3756_12390: DNA-directed RNA polymerase subunit alpha [K03040; EC 2.7.7.6]
- NOS3756_49820: hypothetical protein [K03060; EC 2.7.7.6]

This pathway is RNA polymerase - Nostoc sp. NIES-3756.
KEGG pathway non03020
Class: Genetic Information Processing > Transcription
